lb-wt_transition_phaseContext_Model (extrevaro/e-merlin): PHAs Metabolism
Organism: Pseudomonas putida KT2440
124 reactions and 10 genes.
The model file names no subsystems; reactions are grouped by the subsystem or pathway that their identifiers have in BiGG, VMH, KEGG or MetaCyc, so a group may be only a fragment of its pathway.

reaction | equation | compartment | EC | gene rule | PMID
3HAACOAT140: 3 Hydroxyacyl ACPCoA Transacylase | (R)-3-Hydroxytetradecanoyl-[acyl-carrier protein] + CoA <=> Acyl carrier protein + (R)-3-hydroxytetradecanoyl-coa | cytosol | - | PP_1408 | -
3HAACOAT141: 3 Hydroxyacyl ACPCoA Transacylase | (R)-3-hydroxy-cis-myristol-7-eoyl-[acyl-carrier protein] + CoA <=> (R)-3-hydroxy-cis-myristol-7-eoyl-CoA + Acyl carrier protein | cytosol | - | PP_1408 | -
PHAP2C141: Poly  3 hydroxyalkanoate  polymerase | Pre existent Polyhydroxyalkanoate granule + (R)-3-hydroxy-cis-myristol-7-eoyl-CoA => C141 Medium chain length Polyhydroxyalkanoate + CoA | cytosol | - | PP_5003 | -
PHADPC141: Poly 3 hydroxyalkanoate depolymerase  C141 | C141 Medium chain length Polyhydroxyalkanoate + H2O => Pre existent Polyhydroxyalkanoate granule + 3 hydroxy cis myristol 7 en + H+ | cytosol | - | PP_5004 | -
PHAP2C100: Poly  3 hydroxyalkanoate  polymerase | Pre existent Polyhydroxyalkanoate granule + (R)-Hydroxydecanoyl-CoA => C100 Medium chain length aliphatic Polyhydroxyalkanote + CoA | cytosol | - | PP_5003 or PP_5005 | -
PHADPC100: Poly 3 hydroxyalkanoate depolymerase  C100 | C100 Medium chain length aliphatic Polyhydroxyalkanote + H2O => Pre existent Polyhydroxyalkanoate granule + 3 hydroxydecanoic acid + H+ | cytosol | - | PP_5004 | -
PHAP2C101: Poly  3 hydroxyalkanoate  polymerase | Pre existent Polyhydroxyalkanoate granule + 3 Hydroxy 4Z decenoyl CoA => C101 Medium chain length aliphatic Polyhydroxyalkanote + CoA | cytosol | - | PP_5003 or PP_5005 | -
PHADPC101: Poly 3 hydroxyalkanoate depolymerase  C101 | C101 Medium chain length aliphatic Polyhydroxyalkanote + H2O => Pre existent Polyhydroxyalkanoate granule + 3 Hydroxy 4Z decenic acid + H+ | cytosol | - | PP_5004 | -
PHAP2C120: Poly  3 hydroxyalkanoate  polymerase | Pre existent Polyhydroxyalkanoate granule + (R)-3-Hydroxydodecanoyl-CoA => C120 Medium chain length Polyhydroxyalkanoate + CoA | cytosol | - | PP_5003 | -
PHADPC120: Poly 3 hydroxyalkanoate depolymerase  C120 | C120 Medium chain length Polyhydroxyalkanoate + H2O => Pre existent Polyhydroxyalkanoate granule + 3 Hydroxydodecanoic acid + H+ | cytosol | - | PP_5004 | -
PHAP2C121: Poly  3 hydroxyalkanoate  polymerase | Pre existent Polyhydroxyalkanoate granule + (R)-Hydroxydodecanoyl-5-en-CoA => C121 Medium chain length Polylydroxyalkanoate + CoA | cytosol | - | PP_5003 | -
PHADPC121: Poly 3 hydroxyalkanoate depolymerase  C121 | C121 Medium chain length Polylydroxyalkanoate + H2O => Pre existent Polyhydroxyalkanoate granule + 3 Hydroxydodecanoic 5 en acid + H+ | cytosol | - | PP_5004 | -
PHAP2C121d6: Poly  3 hydroxyalkanoate  polymerase | Pre existent Polyhydroxyalkanoate granule + 3 hydroxy 6Z dodedecenyl CoA => C121d5 Medium chain length Polyhydroxyalkanoate + CoA | cytosol | - | PP_5003 | -
PHADPC121d6: Poly 3 hydroxyalkanoate depolymerase  C121d6 | C121d5 Medium chain length Polyhydroxyalkanoate + H2O => Pre existent Polyhydroxyalkanoate granule + 3 Hydroxydodecanoic 6 en acid + H+ | cytosol | - | PP_5004 | -
PHAP2C140: Poly  3 hydroxyalkanoate  polymerase | Pre existent Polyhydroxyalkanoate granule + (R)-3-hydroxytetradecanoyl-coa => C140 Medium chain length Polylydroxyalkanoate + CoA | cytosol | - | PP_5003 | -
PHADPC140: Poly 3 hydroxyalkanoate depolymerase  C140 | C140 Medium chain length Polylydroxyalkanoate + H2O => 3 Hydroxytetradecanoic acid + Pre existent Polyhydroxyalkanoate granule + H+ | cytosol | - | PP_5004 | -
PHAP2C141d5: Poly  3 hydroxyalkanoate  polymerase | 3 hydroxy 5Z tetradecenyl CoA + Pre existent Polyhydroxyalkanoate granule => C141 Medium chain length Polyhydroxyalkanoate cis 5 + CoA | cytosol | - | PP_5003 | -
PHADPC141d5: Poly 3 hydroxyalkanoate depolymerase  C141 | C141 Medium chain length Polyhydroxyalkanoate cis 5 + H2O => 3 hydroxy 5Z tetradecenic acid + Pre existent Polyhydroxyalkanoate granule + H+ | cytosol | - | PP_5004 | -
PHAP2C142: Poly  3 hydroxyalkanoate  polymerase | 3 hydroxy 5Z 8Z tetradecedienyl CoA + Pre existent Polyhydroxyalkanoate granule => C142 Medium chain length Polyhydroxyalkanoate + CoA | cytosol | - | PP_5003 | -
PHADPC142: Poly 3 hydroxyalkanoate depolymerase  C142 | C142 Medium chain length Polyhydroxyalkanoate + H2O => 3 hydroxy 5Z 8Z tetradecedienic acid + Pre existent Polyhydroxyalkanoate granule + H+ | cytosol | - | PP_5004 | -
PHAP2C60: Poly  3 hydroxyalkanoate  polymerase | Pre existent Polyhydroxyalkanoate granule + (R)-Hydroxyhexanoyl-CoA => C60 Medium chain length aliphatic Polyhydroxyalkanoate + CoA | cytosol | - | PP_5003 or PP_5005 | -
PHADPC60: Poly 3 hydroxyalkanoate depolymerase  C60 | C60 Medium chain length aliphatic Polyhydroxyalkanoate + H2O => Pre existent Polyhydroxyalkanoate granule + 3 hydroxyhexanoic acid + H+ | cytosol | - | PP_5004 | -
PHAP2C80: Poly  3 hydroxyalkanoate  polymerase | Pre existent Polyhydroxyalkanoate granule + (R)-Hydroxyoctanoyl-CoA => C80 Medium chain length aliphatic Polyhydroxyalkanoate + CoA | cytosol | - | PP_5003 or PP_5005 | -
PHADPC80: Poly 3 hydroxyalkanoate depolymerase  C80 | C80 Medium chain length aliphatic Polyhydroxyalkanoate + H2O => Pre existent Polyhydroxyalkanoate granule + 3 hydroxyoctanoic acid + H+ | cytosol | - | PP_5004 | -
PHAPC40: Poly  3 hydroxyalkanoate  polymerase  R 3 Hydroxybutanoyl CoA | (R)-3-Hydroxybutyryl-CoA + Pre existent Polyhydroxyalkanoate granule => C40 Medium chain length aliphatic Polyhydroxyalcanoate + CoA | cytosol | - | PP_5003 or PP_5005 | -
PHADPC40: Poly 3 hydroxyalkanoate depolymerase  C40 | C40 Medium chain length aliphatic Polyhydroxyalcanoate + H2O => Pre existent Polyhydroxyalkanoate granule + (R)-3-Hydroxybutanoate + H+ | cytosol | - | PP_5004 | -
PHAPC50: Poly  3 hydroxyalkanoate  polymerase  R 3 Hydroxypentanoyl CoA | 3 Hydroxpypentoyl CoA + Pre existent Polyhydroxyalkanoate granule => C50 Medium chain length aliphatic Polyhydroxyalkanoate + CoA | cytosol | - | PP_5003 or PP_5005 | -
PHADPC50: Poly 3 hydroxyalkanoate depolymerase  C50 | C50 Medium chain length aliphatic Polyhydroxyalkanoate + H2O => Pre existent Polyhydroxyalkanoate granule + 3 Hydroxypentanoic acid + H+ | cytosol | - | PP_5004 | -
PHAPC70: Poly  3 hydroxyalkanoate  polymerase  R 3 Hydroxyheptanoyl CoA | Pre existent Polyhydroxyalkanoate granule + 3 Hydroxyheptanoyl CoA => C70 Medium chain length aliphatic Polyhydroxyalkanoate + CoA | cytosol | - | PP_5003 or PP_5005 | -
PHADPC70: Poly 3 hydroxyalkanoate depolymerase  C70 | C70 Medium chain length aliphatic Polyhydroxyalkanoate + H2O => Pre existent Polyhydroxyalkanoate granule + 3 hydroxyheptanoic acid + H+ | cytosol | - | PP_5004 | -
PHAPC90: Poly  3 hydroxyalkanoate  polymerase  R 3 Hydroxynonanoyl CoA | Pre existent Polyhydroxyalkanoate granule + 3 Hydroxynonanoyl CoA => C90 Medium chain length aliphatic Polyhydroxyalkanoate + CoA | cytosol | - | PP_5003 or PP_5005 | -
PHADPC90: Poly 3 hydroxyalkanoate depolymerase  C90 | C90 Medium chain length aliphatic Polyhydroxyalkanoate + H2O => Pre existent Polyhydroxyalkanoate granule + 3 hydroxynonanoic acid + H+ | cytosol | - | PP_5004 | -
PHAPCP100: Poly  3 hydroxyalkanoate  polymerase  R 3 Hydroxyphenyldecanoyl CoA | Pre existent Polyhydroxyalkanoate granule + 3 Hydroxyphenyldecanoyl CoA => C100 Medium chain length phenyl Polyhydroxyalkanoate + CoA | cytosol | - | PP_5003 | -
PHADPCP100: Poly 3 hydroxyalkanoate depolymerase  Phenyl C100 | C100 Medium chain length phenyl Polyhydroxyalkanoate + H2O => Pre existent Polyhydroxyalkanoate granule + 3 Hydroxy 10 phenyldecanoic acid + H+ | cytosol | - | PP_5004 | -
PHAPCP40: Poly  3 hydroxyalkanoate  polymerase  R 3 Hydroxyphenylbutyryl CoA | Pre existent Polyhydroxyalkanoate granule + 3 Hydroxyphenylbutanoyl CoA => C40 Medium chain length phenyl Polyhydroxyalkanoate + CoA | cytosol | - | PP_5003 | -
PHADPCP40: Poly 3 hydroxyalkanoate depolymerase  Phenyl C40 | C40 Medium chain length phenyl Polyhydroxyalkanoate + H2O => Pre existent Polyhydroxyalkanoate granule + 3 Hydroxyphenylbutanoic acid + H+ | cytosol | - | PP_5004 | -
PHAPCP50: Poly  3 hydroxyalkanoate  polymerase  R 3 Hydroxyphenylpentanoyl CoA | Pre existent Polyhydroxyalkanoate granule + 3 Hydroxyphenylpentanoyl CoA => C50 Medium chaing length phenyl Polyhydroxyalkanoate + CoA | cytosol | - | PP_5003 or PP_5005 | -
PHADPCP50: Poly 3 hydroxyalkanoate depolymerase  Phenyl C50 | C50 Medium chaing length phenyl Polyhydroxyalkanoate + H2O => Pre existent Polyhydroxyalkanoate granule + 3 Hydroxy 5 phenylpentanoic acic + H+ | cytosol | - | PP_5004 | -
PHAPCP60: Poly  3 hydroxyalkanoate  polymerase  R 3 Hydroxyphenylhexanoyl CoA | Pre existent Polyhydroxyalkanoate granule + 3 Hydroxyphenylhexanoyl CoA => C60 Medium chaing length phenyl Polyhydroxyalkanoate + CoA | cytosol | - | PP_5003 | -
PHADPCP60: Poly 3 hydroxyalkanoate depolymerase  Phenyl C60 | C60 Medium chaing length phenyl Polyhydroxyalkanoate + H2O => Pre existent Polyhydroxyalkanoate granule + 3 Hydroxy 6 phenylhexanoic acid + H+ | cytosol | - | PP_5004 | -
PHAPCP70: Poly  3 hydroxyalkanoate  polymerase  R 3 Hydroxyphenylheptanoyl CoA | Pre existent Polyhydroxyalkanoate granule + 3 Hydroxyphenylheptanoyl CoA => C70 Medium chain length phenyl Polyhydroxyalkanoate + CoA | cytosol | - | PP_5003 | -
PHADPCP70: Poly 3 hydroxyalkanoate depolymerase  Phenyl C70 | C70 Medium chain length phenyl Polyhydroxyalkanoate + H2O => Pre existent Polyhydroxyalkanoate granule + 3 Hydroxy 7 phenylheptanoic acid + H+ | cytosol | - | PP_5004 | -
PHAPCP80: Poly  3 hydroxyalkanoate  polymerase  R 3 Hydroxyphenyloctanoyl CoA | Pre existent Polyhydroxyalkanoate granule + 3 Hydroxyphenyloctanoyl CoA => C80 Medium chain length phenyl Polyhydroxyalkanoate + CoA | cytosol | - | PP_5003 | -
PHADPCP80: Poly 3 hydroxyalkanoate depolymerase  Phenyl C80 | C80 Medium chain length phenyl Polyhydroxyalkanoate + H2O => Pre existent Polyhydroxyalkanoate granule + 3 Hydroxy 8 phenyloctanoic acid + H+ | cytosol | - | PP_5004 | -
PHAPCP90: Poly  3 hydroxyalkanoate  polymerase  R 3 Hydroxyphenylnonanoyl CoA | Pre existent Polyhydroxyalkanoate granule + 3 Hydroxyphenylnonanoyl CoA => C90 Medium chain length phenyl Polyhydroxyalkanoate + CoA | cytosol | - | PP_5003 | -
PHADPCP90: Poly 3 hydroxyalkanoate depolymerase  Phenyl C90 | C90 Medium chain length phenyl Polyhydroxyalkanoate + H2O => Pre existent Polyhydroxyalkanoate granule + 3 Hydroxy 9 phenylnonanoic acid + H+ | cytosol | - | PP_5004 | -
PHAPCT40: Poly  3 hydroxyalkanoate  polymerase  R 3 Hydroxyacetylthiobutanoyl CoA | Pre existent Polyhydroxyalkanoate granule + 3 Hydroxy 4 acetylthiobutanyl CoA => C40 Medium chain length acetylthio Polyhydroxyalkanoate + CoA | cytosol | - | PP_5003 or PP_5005 | -
PHADPCT40: Poly 3 hydroxyalkanoate depolymerase  Acetylthio C40 | C40 Medium chain length acetylthio Polyhydroxyalkanoate + H2O => Pre existent Polyhydroxyalkanoate granule + 3 Hydroxy 4 acetylthiobutanoic acid + H+ | cytosol | - | PP_5004 | -
PHAPCT60: Poly  3 hydroxyalkanoate  polymerase  R 3 Hydroxyacetylthiohexanoyl CoA | Pre existent Polyhydroxyalkanoate granule + 3 Hydroxy 6 acetylthiohexanoyl CoA => C60 Medium chain length acetylthio Polyhydroxyalkanoate + CoA | cytosol | - | PP_5003 or PP_5005 | -
PHADPCT60: Poly 3 hydroxyalkanoate depolymerase  Acetylthio C60 | C60 Medium chain length acetylthio Polyhydroxyalkanoate + H2O => Pre existent Polyhydroxyalkanoate granule + 3 Hydroxy 6acetylthiohexanoic acid + H+ | cytosol | - | PP_5004 | -
ACSPHACT60: R 3 Hydroxyacid Acyl CoA Synthetase  Acetylthio C60 | 3 Hydroxy 6acetylthiohexanoic acid + ATP C10H12N5O13P3 + CoA => 3 Hydroxy 6 acetylthiohexanoyl CoA + AMP C10H12N5O7P + Diphosphate | cytosol | - | PP_4549 or PP_4550 | -
RECOAH19: 3 hydroxyacyl Coa dehydratase   3R  3 hydroxy 6 acetylthiohexanoyl CoA | 3 Hydroxy 6 acetylthiohexanoyl CoA <=> 6 acetylthiohex 2 enoyl CoA + H2O | cytosol | - | PP_4552 or PP_4817 | -
RHACOAET60: R hydroxy acetylthio acyl CoA thioesterase  Acetylthio C60 | 3 Hydroxy 6 acetylthiohexanoyl CoA + H2O => 3 Hydroxy 6acetylthiohexanoic acid + CoA + H+ | cytosol | - | PP_4762 | -
ACSPHACT40: R 3 Hydroxyacid Acyl CoA Synthetase  Acetylthio C40 | 3 Hydroxy 4 acetylthiobutanoic acid + ATP C10H12N5O13P3 + CoA => 3 Hydroxy 4 acetylthiobutanyl CoA + AMP C10H12N5O7P + Diphosphate | cytosol | - | PP_4549 or PP_4550 | -
RECOAH20: 3 hydroxyacyl Coa dehydratase   3R  3 hydroxy 4 acetylthiobutanoyl CoA | 3 Hydroxy 4 acetylthiobutanyl CoA <=> 4 acetylthiobut 2 enoyl CoA + H2O | cytosol | - | PP_4817 | -
RHACOAET40: R hydroxy acetylthio acyl CoA thioesterase  Acetylthio C40 | 3 Hydroxy 4 acetylthiobutanyl CoA + H2O => 3 Hydroxy 4 acetylthiobutanoic acid + CoA + H+ | cytosol | - | PP_4762 | -
ACSPHACP90: R 3 Hydroxyacid Acyl CoA Synthetase  Phenyl C90 | 3 Hydroxy 9 phenylnonanoic acid + ATP C10H12N5O13P3 + CoA => 3 Hydroxyphenylnonanoyl CoA + AMP C10H12N5O7P + Diphosphate | cytosol | - | PP_4549 or PP_4550 | -
RECOAH12: 3 hydroxyacyl Coa dehydratase   3R  3 hydroxyphenylnonanoyl CoA | 3 Hydroxyphenylnonanoyl CoA <=> H2O + Phenyl nona 2 enoyl CoA | cytosol | - | PP_4552 or PP_4817 | -
RHACOAEP90: R hydroxy phenyl acyl CoA thioesterase  Phenyl C90 | 3 Hydroxyphenylnonanoyl CoA + H2O => 3 Hydroxy 9 phenylnonanoic acid + CoA + H+ | cytosol | - | PP_4762 | -
ACSPHACP80: R 3 Hydroxyacid Acyl CoA Synthetase  Phenyl C80 | 3 Hydroxy 8 phenyloctanoic acid + ATP C10H12N5O13P3 + CoA => 3 Hydroxyphenyloctanoyl CoA + AMP C10H12N5O7P + Diphosphate | cytosol | - | PP_4549 or PP_4550 | -
RECOAH13: 3 hydroxyacyl Coa dehydratase   3R  3 hydroxyphenyloctanoyl CoA | 3 Hydroxyphenyloctanoyl CoA <=> H2O + Phenyl octa 2 enoyl CoA | cytosol | - | PP_4552 or PP_4817 | -
RHACOAEP80: R hydroxy phenyl acyl CoA thioesterase  Phenyl C80 | 3 Hydroxyphenyloctanoyl CoA + H2O => 3 Hydroxy 8 phenyloctanoic acid + CoA + H+ | cytosol | - | PP_4762 | -
ACSPHACP70: R 3 Hydroxyacid Acyl CoA Synthetase  Phenyl C70 | 3 Hydroxy 7 phenylheptanoic acid + ATP C10H12N5O13P3 + CoA => 3 Hydroxyphenylheptanoyl CoA + AMP C10H12N5O7P + Diphosphate | cytosol | - | PP_4549 or PP_4550 | -
RECOAH14: 3 hydroxyacyl Coa dehydratase   3R  3 hydroxyphenylheptanoyl CoA | 3 Hydroxyphenylheptanoyl CoA <=> H2O + Phenyl hepta 2 enoyl CoA | cytosol | - | PP_4552 or PP_4817 | -
RHACOAEP70: R hydroxy phenyl acyl CoA thioesterase  Phenyl C70 | 3 Hydroxyphenylheptanoyl CoA + H2O => 3 Hydroxy 7 phenylheptanoic acid + CoA + H+ | cytosol | - | PP_4762 | -
ACSPHACP60: R 3 Hydroxyacid Acyl CoA Synthetase  Phenyl C60 | 3 Hydroxy 6 phenylhexanoic acid + ATP C10H12N5O13P3 + CoA => 3 Hydroxyphenylhexanoyl CoA + AMP C10H12N5O7P + Diphosphate | cytosol | - | PP_4549 or PP_4550 | -
RECOAH15: 3 hydroxyacyl Coa dehydratase   3R  3 hydroxyphenylhexanoyl CoA | 3 Hydroxyphenylhexanoyl CoA <=> H2O + Phenyl hexa 2 enoyl CoA | cytosol | - | PP_4552 or PP_4817 | -
RHACOAEP60: R hydroxy phenyl acyl CoA thioesterase  Phenyl C60 | 3 Hydroxyphenylhexanoyl CoA + H2O => 3 Hydroxy 6 phenylhexanoic acid + CoA + H+ | cytosol | - | PP_4762 | -
ACSPHACP50: R 3 Hydroxyacid Acyl CoA Synthetase  Phenyl C50 | 3 Hydroxy 5 phenylpentanoic acic + ATP C10H12N5O13P3 + CoA => 3 Hydroxyphenylpentanoyl CoA + AMP C10H12N5O7P + Diphosphate | cytosol | - | PP_4549 or PP_4550 | -
RECOAH16: 3 hydroxyacyl Coa dehydratase   3R  3 hydroxyphenylpentanoyl CoA | 3 Hydroxyphenylpentanoyl CoA <=> H2O + Phenyl pent 2 enoyl CoA | cytosol | - | PP_4552 or PP_4817 | -
RHACOAEP50: R hydroxy phenyl acyl CoA thioesterase  Phenyl C50 | 3 Hydroxyphenylpentanoyl CoA + H2O => 3 Hydroxy 5 phenylpentanoic acic + CoA + H+ | cytosol | - | PP_4762 | -
ACSPHACP40: R 3 Hydroxyacid Acyl CoA Synthetase  Phenyl C40 | 3 Hydroxyphenylbutanoic acid + ATP C10H12N5O13P3 + CoA => 3 Hydroxyphenylbutanoyl CoA + AMP C10H12N5O7P + Diphosphate | cytosol | - | PP_4549 or PP_4550 | -
RECOAH17: 3 hydroxyacyl Coa dehydratase   3R  3 hydroxyphenylbutanoyl CoA | 3 Hydroxyphenylbutanoyl CoA <=> H2O + 4 Phenyl but 2 enoyl CoA | cytosol | - | PP_4817 | -
RHACOAEP40: R hydroxy phenyl acyl CoA thioesterase  Phenyl C40 | 3 Hydroxyphenylbutanoyl CoA + H2O => 3 Hydroxyphenylbutanoic acid + CoA + H+ | cytosol | - | PP_4762 | -
ACSPHACP100: R 3 Hydroxyacid Acyl CoA Synthetase  Phenyl C100 | 3 Hydroxy 10 phenyldecanoic acid + ATP C10H12N5O13P3 + CoA => 3 Hydroxyphenyldecanoyl CoA + AMP C10H12N5O7P + Diphosphate | cytosol | - | PP_4549 or PP_4550 | -
RECOAH11: 3 hydroxyacyl Coa dehydratase   3R  3 hydroxyphenyldecanoyl CoA | 3 Hydroxyphenyldecanoyl CoA <=> H2O + Phenyl deca 2 enoyl CoA | cytosol | - | PP_4817 | -
RHACOAEP100: R hydroxy phenyl acyl CoA thioesterase  Phenyl C100 | 3 Hydroxyphenyldecanoyl CoA + H2O => 3 Hydroxy 10 phenyldecanoic acid + CoA + H+ | cytosol | - | PP_4762 | -
ACSPHAC90: R 3 Hydroxyacid Acyl CoA Synthetase  C90 | 3 hydroxynonanoic acid + ATP C10H12N5O13P3 + CoA => 3 Hydroxynonanoyl CoA + AMP C10H12N5O7P + Diphosphate | cytosol | - | PP_0763 or PP_4549 or PP_4550 | -
RECOAH10: 3 hydroxyacyl Coa dehydratase   3R  3 hydroxynonanoyl CoA | 3 Hydroxynonanoyl CoA <=> H2O + Nona 2 enoyl CoA | cytosol | - | PP_4552 or PP_4817 | -
RHACOAE90: R hydroxy acyl CoA thioesterase  C90 | 3 Hydroxynonanoyl CoA + H2O => 3 hydroxynonanoic acid + CoA + H+ | cytosol | - | PP_4762 | -
ACSPHAC70: R 3 Hydroxyacid Acyl CoA Synthetase  C70 | 3 hydroxyheptanoic acid + ATP C10H12N5O13P3 + CoA => 3 Hydroxyheptanoyl CoA + AMP C10H12N5O7P + Diphosphate | cytosol | - | PP_0763 or PP_4549 or PP_4550 | -
RECOAH9: 3 hydroxyacyl Coa dehydratase   3R  3 hydroxyheptanoyl CoA | 3 Hydroxyheptanoyl CoA <=> H2O + Hep 2 enoyl CoA | cytosol | - | PP_4552 or PP_4817 | -
RHACOAE70: R hydroxy acyl CoA thioesterase  C70 | 3 Hydroxyheptanoyl CoA + H2O => 3 hydroxyheptanoic acid + CoA + H+ | cytosol | - | PP_4762 | -
ACSPHAC50: R 3 Hydroxyacid Acyl CoA Synthetase  C50 | 3 Hydroxypentanoic acid + ATP C10H12N5O13P3 + CoA => 3 Hydroxpypentoyl CoA + AMP C10H12N5O7P + Diphosphate | cytosol | - | PP_0763 or PP_4549 or PP_4550 | -
RECOAH8: 3 hydroxyacyl Coa dehydratase   3R  3 hydroxypentanoyl CoA | 3 Hydroxpypentoyl CoA <=> H2O + Pent-2-enoyl-CoA | cytosol | - | PP_4552 or PP_4817 | -
RHACOAE50: R hydroxy acyl CoA thioesterase  C50 | 3 Hydroxpypentoyl CoA + H2O => 3 Hydroxypentanoic acid + CoA + H+ | cytosol | - | PP_4762 | -
ACSPHAC40: R 3 Hydroxyacid Acyl CoA Synthetase  C40 | ATP C10H12N5O13P3 + (R)-3-Hydroxybutanoate + CoA => (R)-3-Hydroxybutyryl-CoA + AMP C10H12N5O7P + Diphosphate | cytosol | - | PP_0763 or PP_4549 or PP_4550 | -
ACSPHAC80: R 3 Hydroxyacid Acyl CoA Synthetase  C80 | 3 hydroxyoctanoic acid + ATP C10H12N5O13P3 + CoA => (R)-Hydroxyoctanoyl-CoA + AMP C10H12N5O7P + Diphosphate | cytosol | - | PP_0763 or PP_4549 or PP_4550 | -
RECOAH3: 3 hydroxyacyl Coa dehydratase   3R  3 hydroxyoctanoyl CoA | (R)-Hydroxyoctanoyl-CoA <=> H2O + Trans-Oct-2-enoyl-CoA | cytosol | - | PP_4552 or PP_4817 | -
RHACOAE80: R hydroxy acyl CoA thioesterase  C80 | (R)-Hydroxyoctanoyl-CoA + H2O => 3 hydroxyoctanoic acid + CoA + H+ | cytosol | - | PP_4762 | -
ACSPHAC60: R 3 Hydroxyacid Acyl CoA Synthetase  C60 | 3 hydroxyhexanoic acid + ATP C10H12N5O13P3 + CoA => (R)-Hydroxyhexanoyl-CoA + AMP C10H12N5O7P + Diphosphate | cytosol | - | PP_0763 or PP_4549 or PP_4550 | -
RECOAH2: 3 hydroxyacyl Coa dehydratase   3R  3 hydroxyhexanoyl CoA | (R)-Hydroxyhexanoyl-CoA <=> H2O + Trans-Hex-2-enoyl-CoA | cytosol | - | PP_4552 or PP_4817 | -
RHACOAE60: R hydroxy acyl CoA thioesterase  C60 | (R)-Hydroxyhexanoyl-CoA + H2O => 3 hydroxyhexanoic acid + CoA + H+ | cytosol | - | PP_4762 | -
ACSPHAC142: R 3 Hydroxyacid Acyl CoA Synthetase  C142 | 3 hydroxy 5Z 8Z tetradecedienic acid + ATP C10H12N5O13P3 + CoA => 3 hydroxy 5Z 8Z tetradecedienyl CoA + AMP C10H12N5O7P + Diphosphate | cytosol | - | PP_0763 or PP_4549 or PP_4550 | -
RECOAH24: 3 hydroxyacyl Coa dehydratase   3R  3 hydroxy 5Z 8Z  tetradecedienyl CoA | 3 hydroxy 5Z 8Z tetradecedienyl CoA <=> H2O + Trans cis cis tetradec 2 5 8 trienoyl CoA | cytosol | - | PP_4817 | -
RHACOAE142: R hydroxy acyl CoA thioesterase  C142 | 3 hydroxy 5Z 8Z tetradecedienyl CoA + H2O => 3 hydroxy 5Z 8Z tetradecedienic acid + CoA + H+ | cytosol | - | PP_4762 | -
ACSPHAC141d5: R 3 Hydroxyacid Acyl CoA Synthetase  C141 | 3 hydroxy 5Z tetradecenic acid + ATP C10H12N5O13P3 + CoA => 3 hydroxy 5Z tetradecenyl CoA + AMP C10H12N5O7P + Diphosphate | cytosol | - | PP_0763 or PP_4549 or PP_4550 | -
RECOAH23: 3 hydroxyacyl Coa dehydratase   3R  3 hydroxy  5Z  tetradecenyl CoA | 3 hydroxy 5Z tetradecenyl CoA <=> H2O + Trans cis tetradeca 2 5 dienoyl CoA | cytosol | - | PP_4817 | -
RHACOAE141d5: R hydroxy acyl CoA thioesterase  C141 | 3 hydroxy 5Z tetradecenyl CoA + H2O => 3 hydroxy 5Z tetradecenic acid + CoA + H+ | cytosol | - | PP_4762 | -
ACSPHAC140: R 3 Hydroxyacid Acyl CoA Synthetase  C140 | 3 Hydroxytetradecanoic acid + ATP C10H12N5O13P3 + CoA => (R)-3-hydroxytetradecanoyl-coa + AMP C10H12N5O7P + Diphosphate | cytosol | - | PP_0763 or PP_4549 or PP_4550 | -
RECOAH6: 3 hydroxyacyl Coa dehydratase   3R  3 hydroxytetradecanoyl CoA | (R)-3-hydroxytetradecanoyl-coa <=> H2O + Trans-Tetradec-2-enoyl-CoA | cytosol | - | PP_4817 | -
RHACOAE140: R hydroxy acyl CoA thioesterase  C140 | (R)-3-hydroxytetradecanoyl-coa + H2O => 3 Hydroxytetradecanoic acid + CoA + H+ | cytosol | - | PP_4762 | -
ACSPHAC121d6: R 3 Hydroxyacid Acyl CoA Synthetase  C121d6 | 3 Hydroxydodecanoic 6 en acid + ATP C10H12N5O13P3 + CoA => 3 hydroxy 6Z dodedecenyl CoA + AMP C10H12N5O7P + Diphosphate | cytosol | - | PP_0763 or PP_4549 or PP_4550 | -
RECOAH25: 3 hydroxyacyl Coa dehydratase   R  3 hydroxy  6Z  dodedecenyl CoA | 3 hydroxy 6Z dodedecenyl CoA <=> Trans cis dodedec 2 6 dienoyl CoA + H2O | cytosol | - | PP_4817 | -
RHACOAE121d6: R hydroxy acyl CoA thioesterase  C121d6 | 3 hydroxy 6Z dodedecenyl CoA + H2O => 3 Hydroxydodecanoic 6 en acid + CoA + H+ | cytosol | - | PP_4762 | -
ACSPHAC121: R 3 Hydroxyacid Acyl CoA Synthetase  C121 | 3 Hydroxydodecanoic 5 en acid + ATP C10H12N5O13P3 + CoA => (R)-Hydroxydodecanoyl-5-en-CoA + AMP C10H12N5O7P + Diphosphate | cytosol | - | PP_0763 or PP_4549 or PP_4550 | -
RECOAH22: 3 hydroxyacyl Coa dehydratase   3R  3 hydroxy  5Z  dodedecenyl CoA | (R)-Hydroxydodecanoyl-5-en-CoA <=> Trans cis dodedeca 2 5 dienoyl CoA + H2O | cytosol | - | PP_4817 | -
RHACOAE121: R hydroxy acyl CoA thioesterase  C121 | (R)-Hydroxydodecanoyl-5-en-CoA + H2O => 3 Hydroxydodecanoic 5 en acid + CoA + H+ | cytosol | - | PP_4762 | -
ACSPHAC120: R 3 Hydroxyacid Acyl CoA Synthetase  C120 | 3 Hydroxydodecanoic acid + ATP C10H12N5O13P3 + CoA => (R)-3-Hydroxydodecanoyl-CoA + AMP C10H12N5O7P + Diphosphate | cytosol | - | PP_0763 or PP_4549 or PP_4550 | -
RECOAH5: 3 hydroxyacyl Coa dehydratase   3R  3 hydroxydodecanoyl CoA | (R)-3-Hydroxydodecanoyl-CoA <=> Trans-Dodec-2-enoyl-CoA + H2O | cytosol | - | PP_4817 | -
RHACOAE120: R hydroxy acyl CoA thioesterase  C120 | (R)-3-Hydroxydodecanoyl-CoA + H2O => 3 Hydroxydodecanoic acid + CoA + H+ | cytosol | - | PP_4762 | -
ACSPHAC101: R 3 Hydroxyacid Acyl CoA Synthetase  C101 | 3 Hydroxy 4Z decenic acid + ATP C10H12N5O13P3 + CoA => 3 Hydroxy 4Z decenoyl CoA + AMP C10H12N5O7P + Diphosphate | cytosol | - | PP_0763 or PP_4549 or PP_4550 | -
RECOAH26: 3 hydroxyacyl Coa dehydratase   R  3 hydroxy  4Z  decenyl CoA | 3 Hydroxy 4Z decenoyl CoA <=> 2 trans 4 cis decadienoyl CoA + H2O | cytosol | - | PP_4817 | -
RHACOAEP101: R hydroxy phenyl acyl CoA thioesterase  C101 | 3 Hydroxy 4Z decenoyl CoA + H2O => 3 Hydroxy 4Z decenic acid + CoA + H+ | cytosol | - | PP_4762 | -
ACSPHAC100: R 3 Hydroxyacid Acyl CoA Synthetase  C100 | 3 hydroxydecanoic acid + ATP C10H12N5O13P3 + CoA => (R)-Hydroxydecanoyl-CoA + AMP C10H12N5O7P + Diphosphate | cytosol | - | PP_0763 or PP_4549 or PP_4550 | -
RECOAH4: 3 hydroxyacyl Coa dehydratase   3R  3 hydroxydecanoyl CoA | (R)-Hydroxydecanoyl-CoA <=> Trans-Dec-2-enoyl-CoA + H2O | cytosol | - | PP_4817 | -
RHACOAE100: R hydroxy acyl CoA thioesterase  C100 | (R)-Hydroxydecanoyl-CoA + H2O => 3 hydroxydecanoic acid + CoA + H+ | cytosol | - | PP_4762 | -
ACSPHAC141: R 3 Hydroxyacid Acyl CoA Synthetase  C141 | 3 hydroxy cis myristol 7 en + ATP C10H12N5O13P3 + CoA => (R)-3-hydroxy-cis-myristol-7-eoyl-CoA + AMP C10H12N5O7P + Diphosphate | cytosol | - | PP_0763 or PP_4549 or PP_4550 | -
RECOAH21: 3 hydroxyacyl Coa dehydratase   3R  3 hydroxy  7Z  tetradecenyl CoA | (R)-3-hydroxy-cis-myristol-7-eoyl-CoA <=> H2O + Trans cis tetradeca 2 7 dienoyl CoA | cytosol | - | PP_4817 | -
RHACOAE141: R hydroxy acyl CoA thioesterase  C141 | (R)-3-hydroxy-cis-myristol-7-eoyl-CoA + H2O => 3 hydroxy cis myristol 7 en + CoA + H+ | cytosol | - | PP_4762 | -
HATBH: 3 Hydroxy 4 Acetylthiobutanoyl CoA Hydrolase | 3 Hydroxy 4 acetylthiobutanyl CoA + H2O => 3 Hydroxy 4 acetylthiobutanoic acid + CoA + H+ | cytosol | - | PP_4762 | -
ACSPHAC160: R 3 Hydroxyacid Acyl CoA Synthetase  C160 | 3 Hydroxyhexadecanoic acid + ATP C10H12N5O13P3 + CoA => 3 Hydroxyhexadecanoyl CoA + AMP C10H12N5O7P + Diphosphate | cytosol | - | PP_0763 or PP_4549 or PP_4550 | -
RECOAH7: 3 hydroxyacyl Coa dehydratase   3R  3 hydroxyhexadecanoyl CoA | 3 Hydroxyhexadecanoyl CoA <=> H2O + Trans-Hexadec-2-enoyl-CoA | cytosol | - | PP_4817 | -
RHACOAE160: R hydroxy acyl CoA thioesterase  C160 | 3 Hydroxyhexadecanoyl CoA + H2O => 3 Hydroxyhexadecanoic acid + CoA + H+ | cytosol | - | PP_4762 | -

Genes: PP_1408, PP_0763, PP_4549, PP_4550, PP_4762, PP_5004, PP_5003, PP_5005, PP_4552, PP_4817